AGORA2 Streptococcus agalactiae CCUG 37742, a genome-scale metabolic model of Streptococcus agalactiae CCUG 37742: subsystems with one or two reactions

1. 2-Isopentenyl-diphosphate:ATP delta2-isopentenyltransferase
   ATP + Dimethylallyl diphosphate + H+ <-> Isopentenyladenosine-5-triphosphate + Diphosphate  (cytosol)
   Genes: WP_000690162.1 or SAG0065_RS113435
2. 2-Isopentenyl-diphosphate:ADP delta2-isopentenyltransferase
   ADP + Dimethylallyl diphosphate + H+ <-> Isopnetenyladenosine-5-diphosphate + Diphosphate  (cytosol)
   Genes: SAG0065_RS113435 or WP_000690162.1
Subsystem: Zeatin biosynthesis

1. (3S)-3-Hydroxyacyl-CoA:NAD+ oxidoreductase
   (Hydroxymethylphenyl)succinyl-CoA + NAD+ <-> Benzoylsuccinyl-CoA + H+ + NADH  (cytosol)
   Genes: SAG0065_RS117010
2. 4-Carboxymethyl-4-methylbut-2-en-1,4-olide methylmutase
   4-Methylmuconolactone <-> 3-Methylmuconolactone  (cytosol)
   Genes: WP_001182532.1
Subsystem: Toluene degradation

1. 3-Hydroxypropionyl-CoA hydro-lyase
   3-hydroxypropanoyl-CoA(4-) <-> H2O + acryloyl-CoA(4-)  (cytosol)
   Genes: WP_000667365.1
Subsystem: Carbon fixation pathways in prokaryotes

1. UDP-apiose:apigenin 7-O-beta-D-glucoside 2-O-beta-D-apiofuranosyltransferase
   Apigenin 7-O-beta-D-glucoside + UDP-apiose <-> Apigenin 7-O-[beta-D-apiosyl-(1->2)-beta-D-glucoside] + H+ + UDP  (cytosol)
   Genes: SAG0065_RS120325
2. Digalacturonate hydrolase
   Digalacturonate + H2O <-> 2 D-Galacturonate  (cytosol)
   Genes: SAG0065_RS116075
Subsystem: Plant polysaccharide degradation

1. L-ascorbate 6-phosphate lactonase, EC 3.1.1.-
   L-ascorbate-6-phosphate + H2O -> 3-keto-L-gulonate-6-phosphate + H+  (cytosol)
   Genes: SAG0065_RS116430
2. galactarate dehydratase, EC 4.2.1.42
   D-Galactarate -> 5-Dehydro-4-deoxy-D-glucarate + H2O  (cytosol)
   Genes: SAG0065_RS114510 or WP_000277598.1 or SAG0065_RS118110
Subsystem: Ascorbate and aldarate metabolism

1. biotin-carboxyl-carrier-protein:carbon-dioxide ligase (ADP-forming)
   Holocarboxylase (biotin covalent bound to Lys residue of apoC) + ATP + Bicarbonate -> ADP + Carboxybiotin-carboxyl-carrier protein + H+ + phosphate  (cytosol)
   Genes: (unknown gene and SAG0065_RS120100 and SAG0065_RS120090 and unknown gene) or WP_001084004.1
2. Biotin synthase, EC 2.8.1.6
   S-Adenosyl-L-methionine + Dethiobiotin + Sulfur -> Biotin + 5-Deoxyadenosine + H+ + L-methionine  (cytosol)
   Genes: 1154814.3.660.peg
Subsystem: Biotin metabolism

1. biuret amidohydrolase
   Biuret + H2O <-> Allophanate + Ammonium  (cytosol)
   Genes: def [WP_001272875.1] or SAG0065_RS116215 or SAG0065_RS118530 or WP_000594935.1
2. Biuret amidohydrolase
   Biuret + H2O + H+ <-> CO2 + Ammonium + Urea  (cytosol)
   Genes: def [WP_001272875.1] or SAG0065_RS116215 or WP_000594935.1 or SAG0065_RS118530
Subsystem: Atrazine degradation

1. (3S)-citryl-CoA oxaloacetate-lyase (acetyl-CoA-forming)
   (3S)-Citryl-CoA <-> Acetyl-CoA + H+ + Oxaloacetate  (cytosol)
   Genes: WP_000134312.1 or SAG0065_RS120900
2. methyloxaloacetate carboxy-lyase (2-oxobutanoate-forming)
   2-Oxobutanoate + CO2 <-> H+ + Methyloxaloacetate  (cytosol)
   Genes: WP_000348821.1 or SAG0065_RS114080
Subsystem: C5-branched dibasic acid metabolism

1. 3alpha,7alpha,24-trihydroxy-5beta-cholestanoyl-CoA oxidoreductase (NAD)
   25(S)-trihydroxycoprostanoyl-CoA + NAD+ <-> 3a,7a-Dihydroxy-5b-24-oxocholestanoyl-CoA + H+ + NADH  (cytosol)
   Genes: SAG0065_RS117010
Subsystem: Steroid metabolism

1. Fumarase, EC 4.2.1.2
   Fumarate + H2O <-> L-malate  (cytosol)
2. ITP oxaloacetate carboxy lyase adding ITP phosphoenolpyruvate forming, irreversible
   ITP(3-) + Oxaloacetate -> CO2 + IDP(3-) + Phosphoenolpyruvate  (cytosol)
   Genes: SAG0065_RS119435 or WP_000595814.1
Subsystem: Citric acid cycle

1. glutamyl-tRNA reductase, EC 1.2.1.70
   L-Glutamyl-tRNA(Glu) + H+ + NADPH -> L-Glutamate 1-semialdehyde + NADP+ + tRNA (Glu)  (cytosol)
2. Glutamyl-tRNA synthetase, EC 6.1.1.17
   ATP + L-glutamate + tRNA (Glu) -> AMP + L-Glutamyl-tRNA(Glu) + Diphosphate  (cytosol)
   Genes: SAG0065_RS117745
Subsystem: tRNA Charging

1. Sphingomyelin Phosphodiesterase, EC 3.1.4.12
   H2O + sphingomyelin betaine -> choline phosphate(1-) + N-acylsphingosine + H+  (cytosol)
   Genes: SAG0065_RS115995 or WP_000033934.1
Subsystem: Sphingolipid metabolism

1. GDPmannose:Dolichyl-Phosphate O-Beta-D-Mannosyltransferase, EC 2.4.1.83
   dolichyl phosphate(2-) + GDP-alpha-D-mannose(2-) -> Dolichyl phosphate D-mannose, human liver homolog + GDP  (cytosol)
Subsystem: N-glycan metabolism

1. isochorismatase, EC 3.3.2.1
   H2O + Isochorismate -> 2,3-Dihydro-2,3-dihydroxybenzoate + Pyruvate  (cytosol)
   Genes: SAG0065_RS117075 or WP_000128173.1 or WP_000158740.1
Subsystem: Biosynthesis of siderophore group nonribosomal peptides

1. 3-deoxy-manno-octulosonate cytidylyltransferase, EC 2.7.7.38
   CTP + 3-Deoxy-D-manno-2-octulosonate -> CMP-3-deoxy-D-manno-octulosonate + Diphosphate  (cytosol)
   Genes: SAG0065_RS116120 or QOR44_RS09075 [WP_000664686.1]
2. dTDP-4-dehydrorhamnose reductase, reversible, EC 1.1.1.133
   dTDP-4-dehydro-6-deoxy-L-mannose(2-) + H+ + NADPH <-> dTDP-L-rhamnose + NADP+  (cytosol)
   Genes: SAG0065_RS118070 or SAG0065_RS118070
Subsystem: Lipopolysaccharide biosynthesis

1. [Protein]-L-serine epimerase
   Protein serine <-> [Protein]-D-serine  (cytosol)
   Genes: SAG0065_RS117350 or WP_000378349.1
2. ATP:protein-L-histidine N(pi)-phosphotransferase
   ATP + Protein histidine -> ADP + H+ + Protein N-pros-phosphohistidine  (cytosol)
   Genes: SAG0065_RS121070 or WP_000047534.1
Subsystem: Histone phosphorylation

1. cis-2-Methyl-5-isopropylhexa-2,5-dienal dehydrogenase
   cis-2-Methyl-5-isopropylhexa-2,5-dienal + H2O + NAD+ <-> cis-2-Methyl-5-isopropylhexa-2,5-dienoic acid + 2 H+ + NADH  (cytosol)
   Genes: WP_000542446.1 or SAG0065_RS119490
2. trans-2-Methyl-5-isopropylhexa-2,5-dienal dehydrogenase
   H2O + NAD+ + trans-2-Methyl-5-isopropylhexa-2,5-dienal <-> 2 H+ + NADH + trans-2-Methyl-5-isopropylhexa-2,5-dienoic acid  (cytosol)
   Genes: WP_000542446.1 or SAG0065_RS119490
Subsystem: Limonene and pinene degradation

1. N-Methyl-2-oxoglutaramate methylamidohydrolase
   H2O + N-Methyl-2-oxoglutaramate <-> 2-Oxoglutarate + methylammonium  (cytosol)
   Genes: WP_000824615.1 or WP_000511832.1 or WP_000231326.1 or WP_001875682.1 or WP_000392200.1
Subsystem: Primary amine metabolism

1. Oxaloacetate Decarboxylase, EC 1.1.1.38, 1.1.1.40, 4.1.1.-, 4.1.1.3
   H+ + Oxaloacetate -> CO2 + Pyruvate  (cytosol)
   Genes: WP_000348821.1 or SAG0065_RS114080
2. ATP:(R)-Glycerate 3-Phosphotransferase Ec:2.7.1.31
   ATP + D-glycerate -> 3-Phospho-D-glycerate + ADP + H+  (cytosol)
   Genes: SAG0065_RS0111750 or WP_000869908.1 or SAG0065_RS112460 or SAG0065_RS119585 or SAG0065_RS115725
Subsystem: Unassigned

1. (Z)-phenylacetaldehyde-oxime hydro-lyase
   (Z)-Phenylacetaldehyde oxime <-> Benzyl cyanide + H2O  (cytosol)
   Genes: WP_000625941.1 or WP_000369172.1 or SAG0065_RS116955
Subsystem: Cyanoamino acid metabolism

1. Inorganic Diphosphatase, EC 3.6.1.1
   H2O + Diphosphate -> H+ + 2 phosphate  (cytosol)
   Genes: SAG0065_RS118205 or QOR44_RS06870 [WP_000036019.1]
Subsystem: Oxidative phosphorylation

1. RE1944, EC 2.3.1.65
   ATP + Lipoate <-> lipoyl-AMP(1-) + Diphosphate  (cytosol)
   Genes: SAG0065_RS119475 or SAG0065_RS112770
Subsystem: Lipoate metabolism

1. Se-Adenosylselenohomocysteine Hydrolase, EC 3.3.1.1
   H2O + Se-Adenosylselenohomocysteine -> Adenosine + Selenohomocysteine  (cytosol)
   Genes: WP_000158740.1 or WP_000128173.1 or SAG0065_RS117075
2. Selenate Adenylyltransferase, EC 2.7.7.4
   ATP + H+ + selenate -> Adenylylselenate + Diphosphate  (cytosol)
   Genes: WP_000802348.1
Subsystem: Selenoamino acid metabolism

1. Superoxide Dismutase, EC 1.15.1.1
   2 H+ + 2 superoxide -> Hydrogen peroxide + O2  (cytosol)
   Genes: SAG0065_RS112455
2. hydrogen peroxide reductase (thioredoxin), EC 1.11.1.7
   Hydrogen peroxide + Reduced thioredoxin -> 2 H2O + Oxidized thioredoxin  (cytosol)
   Genes: SAG0065_RS116825
Subsystem: ROS detoxification

1. Hypotaurine:NAD+ Oxidoreductase
   H2O + Hypotaurine + NAD+ <-> H+ + NADH + Taurine  (cytosol)
   Genes: WP_000043884.1
2. L-arginine:taurine amidinotransferase
   L-arginine + Taurine <-> Ornithine + Taurocyamine  (cytosol)
   Genes: SAG0065_RS115660 or fsa [WP_000873297.1] or SAG0065_RS116385
Subsystem: Taurine and hypotaurine metabolism

1. ATP:Pantothenate 4-Phosphotransferase, EC 2.7.1.33
   N-[(R)-pantothenoyl]-L-cysteinate + ATP <-> N-((R)-4-Phosphopantothenoyl)-L-cysteine + ADP + H+  (cytosol)
   Genes: SAG0065_RS120830
Subsystem: CoA catabolism

1. Alcohol Dehydrogenase Bile Acid Biosynthesis
   NAD+ + 5beta-cholestane-3alpha,7alpha,26-triol <-> H+ + NADH + 3alpha,7alpha-dihydroxy-5beta-cholestan-26-al  (cytosol)
   Genes: SAG0065_RS119265 or SAG0065_RS114750 or QOR44_RS07990 [WP_001200719.1] or SAG0065_RS119270
Subsystem: Bile acid synthesis